A KEGG organism pathway
Organism: Aquila chrysaetos chrysaetos (golden eagle) (Eukaryotes > Animals > Birds > Accipitriformes)
The steps and any description are KEGG's general ones. This genome's genes are matched to them by orthology.

## Reaction sequence 1
1) beta-D-Glucose 6-phosphate <=> D-Glucono-1,5-lactone 6-phosphate. beta-D-Glucose 6-phosphate + NADP+ <=> D-Glucono-1,5-lactone 6-phosphate + NADPH + H+ (R02736, EC 1.1.1.363, 1.1.1.49). Catalysed by hexose-6-phosphate dehydrogenase: H6PD (115343018).
2) D-Glucono-1,5-lactone 6-phosphate <=> 6-Phospho-D-gluconate. D-Glucono-1,5-lactone 6-phosphate + H2O <=> 6-Phospho-D-gluconate (R02035, EC 3.1.1.31). Catalysed by 6-phosphogluconolactonase: PGLS (115348528).
3) 6-Phospho-D-gluconate <=> D-Ribulose 5-phosphate. 6-Phospho-D-gluconate + NADP+ <=> D-Ribulose 5-phosphate + CO2 + NADPH + H+ (R01528, EC 1.1.1.44). Catalysed by 6-phosphogluconate dehydrogenase: PGD (115342705). Alternatively: 6-Phospho-D-gluconate + NAD+ <=> D-Ribulose 5-phosphate + CO2 + NADH + H+ (R10221, EC 1.1.1.343). Catalysed by 6-phosphogluconate dehydrogenase: PGD.
4) D-Ribulose 5-phosphate <=> D-Xylulose 5-phosphate (R01529, EC 5.1.3.1). Catalysed by ribulose-phosphate 3-epimerase: RPE (115342989).
5) From the product of step 3: D-Ribulose 5-phosphate <=> D-Ribose 5-phosphate. D-Ribose 5-phosphate <=> D-Ribulose 5-phosphate (R01056, EC 5.3.1.6). Catalysed by ribose 5-phosphate isomerase A: RPIA (115342411).
6) D-Ribose 5-phosphate + D-Xylulose 5-phosphate <=> Sedoheptulose 7-phosphate + D-Glyceraldehyde 3-phosphate. Sedoheptulose 7-phosphate + D-Glyceraldehyde 3-phosphate <=> D-Ribose 5-phosphate + D-Xylulose 5-phosphate (R01641, EC 2.2.1.1). Catalysed by transketolase: TKT (115353774).
7) Sedoheptulose 7-phosphate + D-Glyceraldehyde 3-phosphate <=> D-Erythrose 4-phosphate + D-Fructose 6-phosphate (R08575, EC 2.2.1.2). Catalysed by transaldolase: TALDO1 (115351994).
8) D-Erythrose 4-phosphate + D-Xylulose 5-phosphate <=> D-Fructose 6-phosphate + D-Glyceraldehyde 3-phosphate. D-Fructose 6-phosphate + D-Glyceraldehyde 3-phosphate <=> D-Erythrose 4-phosphate + D-Xylulose 5-phosphate (R01067, EC 2.2.1.1). Catalysed by transketolase: TKT.
9) D-Fructose 6-phosphate <=> alpha-D-Glucose 6-phosphate. alpha-D-Glucose 6-phosphate <=> D-Fructose 6-phosphate (R13199, EC 5.3.1.9). Catalysed by glucose-6-phosphate isomerase: GPI (115345742).
10) alpha-D-Glucose 6-phosphate <=> beta-D-Glucose 6-phosphate (R02739, EC 5.3.1.9). Catalysed by glucose-6-phosphate isomerase: GPI.

## Reaction sequence 2 (genes listed for only part of it)
1) CO2 + D-Ribulose 1,5-bisphosphate <=> 3-Phospho-D-glycerate. Reaction R00024. No gene is listed for this step.
2) 3-Phospho-D-glycerate <=> 3-Phospho-D-glyceroyl phosphate. ATP + 3-Phospho-D-glycerate <=> ADP + 3-Phospho-D-glyceroyl phosphate (R01512, EC 2.7.2.3). Catalysed by phosphoglycerate kinase: PGK1 (115333643).
3) 3-Phospho-D-glyceroyl phosphate <=> D-Glyceraldehyde 3-phosphate. D-Glyceraldehyde 3-phosphate + Orthophosphate + NAD+ <=> 3-Phospho-D-glyceroyl phosphate + NADH + H+ (R01061, EC 1.2.1.12). Catalysed by glyceraldehyde 3-phosphate dehydrogenase (phosphorylating): GAPDH (115343703).
4) D-Glyceraldehyde 3-phosphate <=> Glycerone phosphate (R01015, EC 5.3.1.1). Catalysed by triosephosphate isomerase (TIM): TPI1 (115344002).
5) D-Glyceraldehyde 3-phosphate + Glycerone phosphate <=> D-Fructose 1,6-bisphosphate. D-Fructose 1,6-bisphosphate <=> Glycerone phosphate + D-Glyceraldehyde 3-phosphate (R01068, EC 4.1.2.13). Catalysed by fructose-bisphosphate aldolase, class I: ALDOB (115336543), ALDOC (115347434).
6) D-Fructose 1,6-bisphosphate <=> D-Fructose 6-phosphate. D-Fructose 1,6-bisphosphate + H2O <=> D-Fructose 6-phosphate + Orthophosphate (R00762, EC 3.1.3.11). Catalysed by fructose-1,6-bisphosphatase I: 115336766, 115336767.
7) D-Fructose 6-phosphate + D-Glyceraldehyde 3-phosphate <=> D-Erythrose 4-phosphate + D-Xylulose 5-phosphate. Reaction R01067 (TKT), as in step 8 of reaction sequence 1.
8) D-Erythrose 4-phosphate + Glycerone phosphate <=> Sedoheptulose 1,7-bisphosphate. Sedoheptulose 1,7-bisphosphate <=> Glycerone phosphate + D-Erythrose 4-phosphate (R01829, EC 4.1.2.13). Catalysed by fructose-bisphosphate aldolase, class I: ALDOB, ALDOC.
9) From the product of step 7: D-Erythrose 4-phosphate + D-Fructose 6-phosphate <=> Sedoheptulose 7-phosphate + D-Glyceraldehyde 3-phosphate. Reaction R08575 (TALDO1), as in step 7 of reaction sequence 1.
10) From the product of step 8: Sedoheptulose 1,7-bisphosphate <=> Sedoheptulose 7-phosphate. Reaction R01845. No gene is listed for this step.
11) Sedoheptulose 7-phosphate + D-Glyceraldehyde 3-phosphate <=> D-Ribose 5-phosphate + D-Xylulose 5-phosphate. Reaction R01641 (TKT), as in step 6 of reaction sequence 1.
12) D-Ribose 5-phosphate <=> D-Ribulose 5-phosphate. Reaction R01056 (RPIA), as in step 5 of reaction sequence 1.
13) From the product of step 11: D-Xylulose 5-phosphate <=> D-Ribulose 5-phosphate. Reaction R01529 (RPE), as in step 4 of reaction sequence 1.
14) D-Ribulose 5-phosphate <=> D-Ribulose 1,5-bisphosphate. Reaction R01523. No gene is listed for this step.

## Further reactions
* Acetyl-CoA <=> Malonyl-CoA. ATP + Acetyl-CoA + HCO3- <=> ADP + Orthophosphate + Malonyl-CoA (R00742, EC 6.4.1.2). Catalysed by acetyl-CoA carboxylase / biotin carboxylase 2: ACACB (115346453); acetyl-CoA carboxylase / biotin carboxylase 1: ACACA (115347157).
* 3-Hydroxypropionyl-CoA <=> Propenoyl-CoA. 3-Hydroxypropionyl-CoA <=> Propenoyl-CoA + H2O (R03045, EC 4.2.1.17). Catalysed by enoyl-CoA hydratase: ECHS1 (115348031); enoyl-CoA hydratase / 3-hydroxyacyl-CoA dehydrogenase / 3,2-trans-enoyl-CoA isomerase: EHHADH (115347400); enoyl-CoA hydratase / long-chain 3-hydroxyacyl-CoA dehydrogenase: HADHA (115351165).
* Propanoyl-CoA <=> (S)-Methylmalonyl-CoA. ATP + Propanoyl-CoA + HCO3- <=> ADP + Orthophosphate + (S)-Methylmalonyl-CoA (R01859, EC 6.4.1.3). Catalysed by propionyl-CoA carboxylase alpha subunit: PCCA (115350775); propionyl-CoA carboxylase beta subunit: PCCB (115346950).
* (S)-Methylmalonyl-CoA <=> (R)-Methylmalonyl-CoA. (R)-Methylmalonyl-CoA <=> (S)-Methylmalonyl-CoA (R02765, EC 5.1.99.1). Catalysed by methylmalonyl-CoA/ethylmalonyl-CoA epimerase: MCEE (115342003).
* (R)-Methylmalonyl-CoA <=> Succinyl-CoA (R00833, EC 5.4.99.2). Catalysed by methylmalonyl-CoA mutase: MMUT (115351127).
* Succinate <=> Fumarate. Quinone + Succinate <=> Hydroquinone + Fumarate (R02164, EC 1.3.5.1). Catalysed by succinate dehydrogenase (ubiquinone) flavoprotein subunit: SDHA (115340387); succinate dehydrogenase (ubiquinone) iron-sulfur subunit: SDHB (115343005); succinate dehydrogenase (ubiquinone) cytochrome b560 subunit: SDHC (115346067); succinate dehydrogenase (ubiquinone) membrane anchor subunit: SDHD (115345011).
* Fumarate <=> (S)-Malate. (S)-Malate <=> Fumarate + H2O (R01082, EC 4.2.1.2). Catalysed by fumarate hydratase, class II: FH (115340039).
* Crotonoyl-CoA <=> (S)-3-Hydroxybutanoyl-CoA. (S)-3-Hydroxybutanoyl-CoA <=> Crotonoyl-CoA + H2O (R03026, EC 4.2.1.17). Catalysed by enoyl-CoA hydratase: ECHS1; enoyl-CoA hydratase / 3-hydroxyacyl-CoA dehydrogenase / 3,2-trans-enoyl-CoA isomerase: EHHADH; enoyl-CoA hydratase / long-chain 3-hydroxyacyl-CoA dehydrogenase: HADHA.
* (S)-3-Hydroxybutanoyl-CoA <=> Acetoacetyl-CoA. (S)-3-Hydroxybutanoyl-CoA + NAD+ <=> Acetoacetyl-CoA + NADH + H+ (R01975, EC 1.1.1.35). Catalysed by 3-hydroxyacyl-CoA dehydrogenase: HADH (115340676); enoyl-CoA hydratase / 3-hydroxyacyl-CoA dehydrogenase / 3,2-trans-enoyl-CoA isomerase: EHHADH.
* Acetoacetyl-CoA <=> Acetyl-CoA. 2 Acetyl-CoA <=> CoA + Acetoacetyl-CoA (R00238, EC 2.3.1.9). Catalysed by acetyl-CoA C-acetyltransferase: ACAT2 (115344254), ACAT1 (115353272).
* Oxaloacetate <=> (S)-Malate. (S)-Malate + NAD+ <=> Oxaloacetate + NADH + H+ (R00342, EC 1.1.1.37). Catalysed by malate dehydrogenase: MDH1 (115344591); malate dehydrogenase: MDH2 (115347339).
* 2-Oxoglutarate <=> Isocitrate. Isocitrate + NADP+ <=> 2-Oxoglutarate + CO2 + NADPH + H+ (R00267, EC 1.1.1.42). Catalysed by isocitrate dehydrogenase: IDH2 (115341570), IDH1 (115343422).
* Isocitrate <=> cis-Aconitate. Isocitrate <=> cis-Aconitate + H2O (R01900, EC 4.2.1.3). Catalysed by aconitate hydratase: ACO1 (115336790), ACO2 (115352636).
* cis-Aconitate <=> Citrate. Citrate <=> cis-Aconitate + H2O (R01325, EC 4.2.1.3). Catalysed by aconitate hydratase: ACO1, ACO2.
* Citrate <=> Acetyl-CoA. ATP + Citrate + CoA <=> ADP + Orthophosphate + Acetyl-CoA + Oxaloacetate (R00352, EC 2.3.3.8). Catalysed by ATP citrate (pro-S)-lyase: ACLY (115344409).
* (2S)-Ethylmalonyl-CoA <=> (2R)-Ethylmalonyl-CoA (R09979, EC 5.1.99.1). Catalysed by methylmalonyl-CoA/ethylmalonyl-CoA epimerase: MCEE.
* Oxaloacetate + Acetyl-CoA <=> Citrate. Citrate + CoA <=> Acetyl-CoA + H2O + Oxaloacetate (R00351, EC 2.3.3.1). Catalysed by citrate synthase: CS (115351231).
* Isocitrate <=> Oxalosuccinate. Isocitrate + NADP+ <=> Oxalosuccinate + NADPH + H+ (R01899, EC 1.1.1.42). Catalysed by isocitrate dehydrogenase: IDH2, IDH1.
* Oxalosuccinate <=> 2-Oxoglutarate. Oxalosuccinate <=> 2-Oxoglutarate + CO2 (R00268, EC 1.1.1.42). Catalysed by isocitrate dehydrogenase: IDH2, IDH1.
* 2-Oxoglutarate <=> L-Glutamate. L-Glutamate + NADP+ + H2O <=> 2-Oxoglutarate + Ammonia + NADPH + H+ (R00248, EC 1.4.1.3). Catalysed by glutamate dehydrogenase (NAD(P)+): 115334241, GLUD1 (115348452).
* Glutaryl-CoA <=> Crotonoyl-CoA. Glutaryl-CoA + Electron-transferring flavoprotein <=> Crotonoyl-CoA + Reduced electron-transferring flavoprotein + CO2 (R02488, EC 1.3.8.6). Catalysed by glutaryl-CoA dehydrogenase: GCDH (115338005).
* L-2-Aminoadipate <=> 2-Oxoadipate. L-2-Aminoadipate + 2-Oxoglutarate <=> 2-Oxoadipate + L-Glutamate (R01939, EC 2.6.1.39). Catalysed by kynurenine/2-aminoadipate aminotransferase: AADAT (115343624).
* Glycine <=> L-Serine. 5,10-Methylenetetrahydrofolate + Glycine + H2O <=> Tetrahydrofolate + L-Serine (R00945, EC 2.1.2.1). Catalysed by glycine hydroxymethyltransferase: SHMT1 (115335828), SHMT2 (115350817).
* L-Serine <=> Hydroxypyruvate. L-Serine + Glyoxylate <=> Hydroxypyruvate + Glycine (R00588, EC 2.6.1.45). Catalysed by alanine-glyoxylate transaminase / serine-glyoxylate transaminase / serine-pyruvate transaminase: AGXT (115347729).
* Hydroxypyruvate <=> D-Glycerate. D-Glycerate + NAD+ <=> Hydroxypyruvate + NADH + H+ (R01388, EC 1.1.1.81). Catalysed by glyoxylate/hydroxypyruvate reductase: GRHPR (115337243).
* D-Glycerate <=> 2-Phospho-D-glycerate. D-Glycerate + ATP <=> 2-Phospho-D-glycerate + ADP (R08572, EC 2.7.1.165). Catalysed by glycerate 2-kinase: GLYCTK (115353764).
* 2-Phospho-D-glycerate <=> Phosphoenolpyruvate. 2-Phospho-D-glycerate <=> Phosphoenolpyruvate + H2O (R00658, EC 4.2.1.11). Catalysed by enolase 1/2/3: ENO3 (115338392), ENO1 (115342950), ENO2 (115343823).
* 5-Carboxy-2-pentenoyl-CoA <=> (3S)-3-Hydroxyadipyl-CoA. 5-Carboxy-2-pentenoyl-CoA + H2O <=> (3S)-3-Hydroxyadipyl-CoA (R06942, EC 4.2.1.17). Catalysed by enoyl-CoA hydratase: ECHS1; enoyl-CoA hydratase / 3-hydroxyacyl-CoA dehydrogenase / 3,2-trans-enoyl-CoA isomerase: EHHADH; enoyl-CoA hydratase / long-chain 3-hydroxyacyl-CoA dehydrogenase: HADHA.
* (3S)-3-Hydroxyadipyl-CoA <=> 3-Oxoadipyl-CoA. (3S)-3-Hydroxyadipyl-CoA + NAD+ <=> 3-Oxoadipyl-CoA + NADH + H+ (R06941, EC 1.1.1.35). Catalysed by 3-hydroxyacyl-CoA dehydrogenase: HADH; enoyl-CoA hydratase / 3-hydroxyacyl-CoA dehydrogenase / 3,2-trans-enoyl-CoA isomerase: EHHADH.
* Oxaloacetate <=> L-Aspartate. L-Aspartate + 2-Oxoglutarate <=> Oxaloacetate + L-Glutamate (R00355, EC 2.6.1.1). Catalysed by aspartate aminotransferase, cytoplasmic: GOT1 (115347998); aspartate aminotransferase, mitochondrial: GOT2 (115345722).
* Pyruvate <=> L-Alanine. L-Alanine + 2-Oxoglutarate <=> Pyruvate + L-Glutamate (R00258, EC 2.6.1.2). Catalysed by alanine transaminase: GPT2 (115346657).
* Acetate <=> Acetyl-CoA. ATP + Acetate + CoA <=> AMP + Diphosphate + Acetyl-CoA (R00235, EC 6.2.1.1). Catalysed by acetyl-CoA synthetase: ACSS2 (115338898), 115348652, ACSS1 (115350044).
* Formate + Tetrahydrofolate <=> 10-Formyltetrahydrofolate. Tetrahydrofolate + Formate + ATP <=> ADP + Orthophosphate + 10-Formyltetrahydrofolate (R00943, EC 6.3.4.3). Catalysed by methylenetetrahydrofolate dehydrogenase (NADP+) / methenyltetrahydrofolate cyclohydrolase / formyltetrahydrofolate synthetase: MTHFD1 (115349523).
* 10-Formyltetrahydrofolate <=> 5,10-Methenyltetrahydrofolate. 5,10-Methenyltetrahydrofolate + H2O <=> 10-Formyltetrahydrofolate + H+ (R01655, EC 3.5.4.9). Catalysed by methylenetetrahydrofolate dehydrogenase (NADP+) / methenyltetrahydrofolate cyclohydrolase / formyltetrahydrofolate synthetase: MTHFD1.
* 5,10-Methenyltetrahydrofolate <=> 5,10-Methylenetetrahydrofolate. 5,10-Methylenetetrahydrofolate + NADP+ <=> 5,10-Methenyltetrahydrofolate + NADPH (R01220, EC 1.5.1.5). Catalysed by methylenetetrahydrofolate dehydrogenase (NADP+) / methenyltetrahydrofolate cyclohydrolase / formyltetrahydrofolate synthetase: MTHFD1.
* (2R)-3-Sulfolactate <=> 3-Sulfopyruvate. (2R)-3-Sulfolactate + NAD+ <=> 3-Sulfopyruvate + NADH + H+ (R07136, EC 1.1.1.37). Catalysed by malate dehydrogenase: MDH1; malate dehydrogenase: MDH2.
* 3-Oxopropanoate <=> Acetyl-CoA. 3-Oxopropanoate + CoA + NAD+ <=> Acetyl-CoA + CO2 + NADH + H+ (R00705, EC 1.2.1.18, 1.2.1.27). Catalysed by malonate-semialdehyde dehydrogenase (acetylating) / methylmalonate-semialdehyde dehydrogenase: ALDH6A1 (115352741).
* 3-Oxopropanoate <=> Acetyl-CoA. 3-Oxopropanoate + CoA + NADP+ <=> Acetyl-CoA + CO2 + NADPH + H+ (R00706, EC 1.2.1.18). Catalysed by malonate-semialdehyde dehydrogenase (acetylating) / methylmalonate-semialdehyde dehydrogenase: ALDH6A1.
* Glycerone <=> Glycerone phosphate. ATP + Glycerone <=> ADP + Glycerone phosphate (R01011, EC 2.7.1.29). Catalysed by triose/dihydroxyacetone kinase / FAD-AMP lyase (cyclizing): TKFC (115351571).
* D-Fructose 6-phosphate <=> D-Fructose 1,6-bisphosphate. ATP + D-Fructose 6-phosphate <=> ADP + D-Fructose 1,6-bisphosphate (R00756, EC 2.7.1.11). Catalysed by 6-phosphofructokinase 1: PFKP (115338740), PFKL (115347581), PFKM (115350862).
* (S)-Malate <=> Pyruvate + CO2. (S)-Malate + NADP+ <=> Pyruvate + CO2 + NADPH + H+ (R00216, EC 1.1.1.40). Catalysed by malate dehydrogenase (oxaloacetate-decarboxylating)(NADP+): ME1 (115352460), ME3 (115353535).
* Sulfate <=> Adenylyl sulfate. ATP + Sulfate <=> Diphosphate + Adenylyl sulfate (R00529, EC 2.7.7.4). Catalysed by 3'-phosphoadenosine 5'-phosphosulfate synthase: PAPSS1 (115340631), PAPSS2 (115348119).
* Adenylyl sulfate <=> 3'-Phosphoadenylyl sulfate. ATP + Adenylyl sulfate <=> ADP + 3'-Phosphoadenylyl sulfate (R00509, EC 2.7.1.25). Catalysed by 3'-phosphoadenosine 5'-phosphosulfate synthase: PAPSS1, PAPSS2.
* Acetaldehyde <=> Acetate. Acetaldehyde + NAD+ + H2O <=> Acetate + NADH + H+ (R00710, EC 1.2.1.3). Catalysed by aldehyde dehydrogenase (NAD+): ALDH2 (115345447), ALDH3A2 (115347572), 115347573; aldehyde dehydrogenase family 9 member A1: ALDH9A1 (115348812); aldehyde dehydrogenase family 7 member A1: ALDH7A1 (115336625).
* Acetaldehyde <=> Acetate. Acetaldehyde + NADP+ + H2O <=> Acetate + NADPH + H+ (R00711, EC 1.2.1.5). Catalysed by aldehyde dehydrogenase (NAD(P)+): 115338452, 115351572, 115351573.
* Ethylene oxide <=> Ethylene glycol. Ethylene oxide + H2O <=> Ethylene glycol (R05842, EC 3.3.2.10). Catalysed by soluble epoxide hydrolase / lipid-phosphate phosphatase: EPHX2 (115351280).
* Glycolate <=> Glyoxylate. Glycolate + NADP+ <=> Glyoxylate + NADPH + H+ (R00465, EC 1.1.1.79). Catalysed by glyoxylate/hydroxypyruvate reductase: GRHPR.
* Glycolate <=> Glyoxylate. Glycolate + Oxygen <=> Glyoxylate + Hydrogen peroxide (R00475, EC 1.1.3.15). Catalysed by (S)-2-hydroxy-acid oxidase: HAO2 (115344085), HAO1 (115345104).
* Succinate <=> Succinyl-CoA. ITP + Succinate + CoA <=> IDP + Orthophosphate + Succinyl-CoA (R00727, EC 6.2.1.4). Catalysed by succinyl-CoA synthetase alpha subunit: SUCLG1 (115343330); succinyl-CoA synthetase beta subunit: SUCLG2 (115333264), SUCLA2 (115350638).
* Fumarate + Acetoacetate <=> 4-Fumarylacetoacetate. Acetoacetate + Fumarate <=> 4-Fumarylacetoacetate + H2O (R01364, EC 3.7.1.2). Catalysed by fumarylacetoacetase: FAH (115341135).
* Pyruvate <=> Phosphoenolpyruvate. ATP + Pyruvate <=> ADP + Phosphoenolpyruvate (R00200, EC 2.7.1.40). Catalysed by pyruvate kinase: PKM (115342324).
* Pyruvate <=> Acetyl-CoA. Pyruvate + CoA + NAD+ <=> Acetyl-CoA + CO2 + NADH + H+ (R00209, EC 1.2.1.104). Catalysed by pyruvate dehydrogenase E1 component subunit alpha: PDHA1 (115343655); pyruvate dehydrogenase E1 component subunit beta: PDHB (115353750); dihydrolipoyl dehydrogenase: DLD (115341100); pyruvate dehydrogenase E2 component (dihydrolipoyllysine-residue acetyltransferase): DLAT (115345005).
* Succinate semialdehyde <=> Succinate. Succinate semialdehyde + NAD+ + H2O <=> Succinate + NADH + H+ (R00713, EC 1.2.1.24). Catalysed by succinate-semialdehyde dehydrogenase: ALDH5A1 (115353060).
* Oxaloacetate <=> Phosphoenolpyruvate. GTP + Oxaloacetate <=> GDP + Phosphoenolpyruvate + CO2 (R00431, EC 4.1.1.32). Catalysed by phosphoenolpyruvate carboxykinase (GTP): 115338139, PCK1 (115339906).
* Oxaloacetate <=> Phosphoenolpyruvate. ITP + Oxaloacetate <=> IDP + Phosphoenolpyruvate + CO2 (R00726, EC 4.1.1.32). Catalysed by phosphoenolpyruvate carboxykinase (GTP): 115338139, PCK1.
* L-Glutamate <=> 2-Oxoglutarate. L-Glutamate + NAD+ + H2O <=> 2-Oxoglutarate + Ammonia + NADH + H+ (R00243, EC 1.4.1.3). Catalysed by glutamate dehydrogenase (NAD(P)+): 115334241, GLUD1.
* 2-Oxoglutarate <=> Succinyl-CoA. 2-Oxoglutarate + CoA + NAD+ <=> Succinyl-CoA + CO2 + NADH + H+ (R08549, EC 1.2.1.105). Catalysed by 2-oxoglutarate dehydrogenase E1 component: OGDHL (115348307), OGDH (115349960); dihydrolipoyl dehydrogenase: DLD; 2-oxoglutarate dehydrogenase E2 component (dihydrolipoamide succinyltransferase): DLST (115351016).
* L-Glutamate <=> 4-Aminobutanoate. L-Glutamate <=> 4-Aminobutanoate + CO2 (R00261, EC 4.1.1.15). Catalysed by glutamate decarboxylase: GAD2 (115339551), GAD1 (115342487).
* 4-Aminobutanoate <=> Succinate semialdehyde. 4-Aminobutanoate + 2-Oxoglutarate <=> Succinate semialdehyde + L-Glutamate (R01648, EC 2.6.1.19). Catalysed by 4-aminobutyrate aminotransferase / (S)-3-amino-2-methylpropionate transaminase: ABAT (115336005).
* L-Glutamate <=> L-Glutamyl-tRNA(Glu). tRNA(Glu) + L-Glutamate + ATP <=> L-Glutamyl-tRNA(Glu) + Diphosphate + AMP (R05578, EC 6.1.1.17). Catalysed by glutamyl-tRNA synthetase: EARS2 (115335737); bifunctional glutamyl/prolyl-tRNA synthetase: EPRS1 (115349987).
* 5-Aminolevulinate <=> Porphobilinogen. 2 5-Aminolevulinate <=> Porphobilinogen + 2 H2O (R00036, EC 4.2.1.24). Catalysed by porphobilinogen synthase: ALAD (115335346).
* Porphobilinogen <=> Hydroxymethylbilane. 4 Porphobilinogen + H2O <=> Hydroxymethylbilane + 4 Ammonia (R00084, EC 2.5.1.61). Catalysed by hydroxymethylbilane synthase: HMBS (115344503).
* Hydroxymethylbilane <=> Uroporphyrinogen III. Hydroxymethylbilane <=> Uroporphyrinogen III + H2O (R03165, EC 4.2.1.75). Catalysed by uroporphyrinogen-III synthase: UROS (115348009).
* Isocitrate <=> 2-Oxoglutarate. Isocitrate + NAD+ <=> 2-Oxoglutarate + CO2 + NADH + H+ (R00709, EC 1.1.1.41). Catalysed by isocitrate dehydrogenase (NAD+): IDH3B (115338092), IDH3A (115342171).
* 3-Phospho-D-glycerate <=> 3-Phosphonooxypyruvate. 3-Phospho-D-glycerate + NAD+ <=> 3-Phosphonooxypyruvate + NADH + H+ (R01513, EC 1.1.1.95). Catalysed by D-3-phosphoglycerate dehydrogenase / 2-oxoglutarate reductase: PHGDH (115348725).
* D-Ribose 5-phosphate <=> 5-Phospho-alpha-D-ribose 1-diphosphate. ATP + D-Ribose 5-phosphate <=> AMP + 5-Phospho-alpha-D-ribose 1-diphosphate (R01049, EC 2.7.6.1). Catalysed by ribose-phosphate pyrophosphokinase: PRPS1 (115333530), PRPS2 (115334564).
* L-Pipecolate <=> (S)-2,3,4,5-Tetrahydropyridine-2-carboxylate. L-Pipecolate + Oxygen <=> (S)-2,3,4,5-Tetrahydropyridine-2-carboxylate + Hydrogen peroxide (R02204, EC 1.5.3.7). Catalysed by sarcosine oxidase / L-pipecolate oxidase: PIPOX (115346853).
* L-2-Aminoadipate 6-semialdehyde <=> L-2-Aminoadipate. L-2-Aminoadipate 6-semialdehyde + NAD+ + H2O <=> L-2-Aminoadipate + NADH + H+ (R03102, EC 1.2.1.31). Catalysed by aldehyde dehydrogenase family 7 member A1: ALDH7A1.
* L-2-Aminoadipate 6-semialdehyde <=> L-2-Aminoadipate. L-2-Aminoadipate 6-semialdehyde + NADP+ + H2O <=> L-2-Aminoadipate + NADPH + H+ (R03103, EC 1.2.1.31). Catalysed by aldehyde dehydrogenase family 7 member A1: ALDH7A1.
* L-Serine <=> 5,10-Methylenetetrahydromethanopterin. L-Serine + 5,6,7,8-Tetrahydromethanopterin <=> 5,10-Methylenetetrahydromethanopterin + Glycine + H2O (R09099, EC 2.1.2.1). Catalysed by glycine hydroxymethyltransferase: SHMT1, SHMT2.
* 2-Phospho-D-glycerate <=> 3-Phospho-D-glycerate (R01518, EC 5.4.2.11). Catalysed by 2,3-bisphosphoglycerate-dependent phosphoglycerate mutase: PGAM1 (115348181); bisphosphoglycerate/phosphoglycerate mutase: BPGM (115352328).
* alpha-D-Glucose 6-phosphate <=> beta-D-Fructose 6-phosphate (R02740, EC 5.3.1.9). Catalysed by glucose-6-phosphate isomerase: GPI.
* Homogentisate <=> 4-Maleylacetoacetate. Homogentisate + Oxygen <=> 4-Maleylacetoacetate (R02519, EC 1.13.11.5). Catalysed by homogentisate 1,2-dioxygenase: HGD (115344129).
* 4-Maleylacetoacetate <=> 4-Fumarylacetoacetate (R03181, EC 5.2.1.2). Catalysed by maleylacetoacetate isomerase: GSTZ1 (115348891).
* 3-Fumarylpyruvate <=> Fumarate + Pyruvate. 3-Fumarylpyruvate + H2O <=> Fumarate + Pyruvate (R01085, EC 3.7.1.5). Catalysed by acylpyruvate hydrolase: FAHD1 (115335682).
* Gentisate aldehyde <=> 2,5-Dihydroxybenzoate. 2,5-Dihydroxybenzoate + Hydrogen peroxide <=> Gentisate aldehyde + Oxygen + H2O (R02657, EC 1.2.3.1). Catalysed by aldehyde oxidase: AOX1 (115342961).
* S-(Hydroxymethyl)glutathione <=> S-Formylglutathione. S-(Hydroxymethyl)glutathione + NAD+ <=> S-Formylglutathione + NADH + H+ (R06983, EC 1.1.1.284). Catalysed by S-(hydroxymethyl)glutathione dehydrogenase / alcohol dehydrogenase: 115340783.
* S-Formylglutathione <=> Formate. S-Formylglutathione + H2O <=> Formate + Glutathione (R00527, EC 3.1.2.12). Catalysed by S-formylglutathione hydrolase: ESD (115350556).
* 5-Methyltetrahydrofolate <=> 5,10-Methylenetetrahydrofolate. 5-Methyltetrahydrofolate + NADP+ <=> 5,10-Methylenetetrahydrofolate + NADPH + H+ (R01224, EC 1.5.1.53). Catalysed by methylenetetrahydrofolate reductase (NADPH): MTHFR (115343387).
* D-Gluconic acid <=> 6-Phospho-D-gluconate. ATP + D-Gluconic acid <=> ADP + 6-Phospho-D-gluconate (R01737, EC 2.7.1.12). Catalysed by gluconokinase: IDNK (115336789).
* Xanthine <=> Urate. Xanthine + NAD+ + H2O <=> Urate + NADH + H+ (R02103, EC 1.17.1.4). Catalysed by xanthine dehydrogenase/oxidase: XDH (115350051).
* Urate <=> 5-Hydroxyisourate. Urate + Oxygen + H2O <=> 5-Hydroxyisourate + Hydrogen peroxide (R02106, EC 1.7.3.3). Catalysed by urate oxidase: 115349367.
* Ammonia <=> L-Glutamine. ATP + L-Glutamate + Ammonia <=> ADP + Orthophosphate + L-Glutamine (R00253, EC 6.3.1.2). Catalysed by glutamine synthetase: 115335342, GLUL (115348754).
* 1,3,7-Trimethyluric acid <=> 3,6,8-Trimethylallantoin. 1,3,7-Trimethyluric acid + Oxygen + 2 H2O <=> 3,6,8-Trimethylallantoin + CO2 + Hydrogen peroxide (R07981, EC 1.7.3.3). Catalysed by urate oxidase: 115349367.
* 3'-Phosphoadenylyl sulfate <=> Adenylyl sulfate. 3'-Phosphoadenylyl sulfate + H2O <=> Adenylyl sulfate + Orthophosphate (R00508, EC 3.1.3.7). Catalysed by 3'(2'), 5'-bisphosphate nucleotidase: BPNT1 (115349991); Golgi-resident PAP phosphatase: BPNT2 (115340392).
* Sulfite <=> Sulfate. Sulfite + Oxygen + H2O <=> Sulfate + Hydrogen peroxide (R00533, EC 1.8.3.1). Catalysed by sulfite oxidase: SUOX (115350869).
* Hydrogen sulfide <=> S-Sulfanylglutathione. Hydrogen sulfide + Glutathione + Quinone <=> S-Sulfanylglutathione + Hydroquinone (R11929, EC 1.8.5.8). Catalysed by eukaryotic sulfide quinone oxidoreductase: SQOR (115341495).
* Methanethiol <=> Hydrogen sulfide. Methanethiol + Oxygen + H2O <=> Hydrogen sulfide + Formaldehyde + Hydrogen peroxide (R01851, EC 1.8.3.4). Catalysed by methanethiol oxidase: 115345543, 115345544, 115345546, 115345547.
* Thiosulfate <=> Sulfite. Thiosulfate + Cyanide ion <=> Sulfite + Thiocyanate (R01931, EC 2.8.1.1). Catalysed by thiosulfate/3-mercaptopyruvate sulfurtransferase: 115352426, 115352427.
* Carbamoyl phosphate <=> Ammonia + CO2. 2 ATP + Ammonia + CO2 + H2O <=> 2 ADP + Orthophosphate + Carbamoyl phosphate (R00149, EC 6.3.4.16). Catalysed by carbamoyl-phosphate synthase (ammonia): CPS1 (115343371).
* D-Glucose 1-phosphate <=> UDP-glucose. UTP + D-Glucose 1-phosphate <=> Diphosphate + UDP-glucose (R00289, EC 2.7.7.9). Catalysed by UTP--glucose-1-phosphate uridylyltransferase: UGP2 (115344290).
* UDP-glucose <=> UDP-glucuronate. UDP-glucose + H2O + 2 NAD+ <=> UDP-glucuronate + 2 NADH + 2 H+ (R00286, EC 1.1.1.22). Catalysed by UDPglucose 6-dehydrogenase: UGDH (115345680).
* O-Phospho-L-serine <=> L-Serine. O-Phospho-L-serine + H2O <=> L-Serine + Orthophosphate (R00582, EC 3.1.3.3). Catalysed by phosphoserine phosphatase: PSPH (115347393).
* Ethanol <=> Acetaldehyde. Ethanol + NADP+ <=> Acetaldehyde + NADPH + H+ (R00746, EC 1.1.1.2). Catalysed by alcohol dehydrogenase (NADP+): AKR1A1 (115348818).
* Ethanol <=> Acetaldehyde. Ethanol + NAD+ <=> Acetaldehyde + NADH + H+ (R00754, EC 1.1.1.1). Catalysed by S-(hydroxymethyl)glutathione dehydrogenase / alcohol dehydrogenase: 115340783.
* D-Fructose <=> D-Fructose 1-phosphate. ATP + D-Fructose <=> ADP + D-Fructose 1-phosphate (R00866, EC 2.7.1.3). Catalysed by ketohexokinase: KHK (115351046).
* D-Fructose 1-phosphate <=> Glycerone phosphate. D-Fructose 1-phosphate <=> Glycerone phosphate + D-Glyceraldehyde (R02568, EC 4.1.2.13). Catalysed by fructose-bisphosphate aldolase, class I: ALDOB, ALDOC.
* alpha-D-Glucose <=> beta-D-Glucose (R01602, EC 5.1.3.3). Catalysed by aldose 1-epimerase: GALM (115338613).
* D-Glucono-1,5-lactone <=> D-Gluconic acid. D-Glucono-1,5-lactone + H2O <=> D-Gluconic acid (R01519, EC 3.1.1.17). Catalysed by gluconolactonase: RGN (115334691), 115334706.
* beta-D-Glucose <=> beta-D-Glucose 6-phosphate. ATP + beta-D-Glucose <=> ADP + beta-D-Glucose 6-phosphate (R01600, EC 2.7.1.1, 2.7.1.2). Catalysed by hexokinase: HK3 (115334278), 115348109, 115348479, HK2 (115349893); glucokinase: GCK (115349907).
* beta-D-Glucose <=> beta-D-Glucose 6-phosphate. beta-D-Glucose + ADP <=> beta-D-Glucose 6-phosphate + AMP (R09086, EC 2.7.1.147). Catalysed by ADP-dependent glucokinase: ADPGK (115341124).
* alpha-D-Glucose <=> alpha-D-Glucose 6-phosphate. ATP + alpha-D-Glucose <=> ADP + alpha-D-Glucose 6-phosphate (R01786, EC 2.7.1.1, 2.7.1.2). Catalysed by hexokinase: HK3, 115348109, 115348479, HK2; glucokinase: GCK.
* alpha-D-Glucose <=> alpha-D-Glucose 6-phosphate. alpha-D-Glucose + ADP <=> alpha-D-Glucose 6-phosphate + AMP (R09085, EC 2.7.1.147). Catalysed by ADP-dependent glucokinase: ADPGK.
* D-Glucose 1-phosphate <=> alpha-D-Glucose 6-phosphate (R00959, EC 5.4.2.2). Catalysed by phosphoglucomutase: PGM1 (115349391); phosphoglucomutase / phosphopentomutase: PGM2 (115344520).
* Butanoyl-CoA <=> Crotonoyl-CoA. Butanoyl-CoA + FAD <=> FADH2 + Crotonoyl-CoA (R01175, EC 1.3.8.1). Catalysed by butyryl-CoA dehydrogenase: ACADS (115346164).
* Benzoyl phosphate <=> Benzoate. Benzoyl phosphate + H2O <=> Benzoate + Orthophosphate (R01421, EC 3.6.1.7). Catalysed by acylphosphatase: ACYP1 (115338634), ACYP2 (115345106).
* Pyridoxal <=> 4-Pyridoxate. Pyridoxal + Oxygen + H2O <=> 4-Pyridoxate + Hydrogen peroxide (R01709, EC 1.2.3.1). Catalysed by aldehyde oxidase: AOX1.
* Pyridoxamine <=> Pyridoxal. Pyridoxamine + H2O + Oxygen <=> Pyridoxal + Ammonia + Hydrogen peroxide (R01710, EC 1.4.3.5). Catalysed by pyridoxamine 5'-phosphate oxidase: PNPO (115344645).
* Pyridoxine <=> Pyridoxal. Pyridoxine + Oxygen <=> Pyridoxal + Hydrogen peroxide (R01711, EC 1.4.3.5). Catalysed by pyridoxamine 5'-phosphate oxidase: PNPO.
* L-Threonine <=> Glycine. L-Threonine <=> Glycine + Acetaldehyde (R00751, EC 4.1.2.48). Catalysed by threonine aldolase: 115341599.
* (S)-Lactate <=> Pyruvate. (S)-Lactate + NAD+ <=> Pyruvate + NADH + H+ (R00703, EC 1.1.1.27). Catalysed by L-lactate dehydrogenase: 115351485, LDHB (115352497).
* epsilon-Caprolactone <=> 6-Hydroxyhexanoic acid. epsilon-Caprolactone + H2O <=> 6-Hydroxyhexanoic acid (R03751, EC 3.1.1.17). Catalysed by gluconolactonase: RGN, 115334706.
* 6-Hydroxyhexanoic acid <=> Adipate semialdehyde. 6-Hydroxyhexanoic acid + NADP+ <=> Adipate semialdehyde + NADPH + H+ (R05231, EC 1.1.1.2). Catalysed by alcohol dehydrogenase (NADP+): AKR1A1.
* 3-Hydroxy-3-(4-methylpent-3-en-1-yl)glutaryl-CoA <=> 7-Methyl-3-oxo-6-octenoyl-CoA. 3-Hydroxy-3-(4-methylpent-3-en-1-yl)glutaryl-CoA <=> 7-Methyl-3-oxo-6-octenoyl-CoA + Acetate (R08090, EC 4.1.3.4). Catalysed by hydroxymethylglutaryl-CoA lyase: HMGCLL1 (115351200), HMGCL (115351509).
* 3-Hydroxy-5-methylhex-4-enoyl-CoA <=> 5-Methyl-3-oxo-4-hexenoyl-CoA. 3-Hydroxy-5-methylhex-4-enoyl-CoA + NAD+ <=> 5-Methyl-3-oxo-4-hexenoyl-CoA + NADH + H+ (R08094, EC 1.1.1.35). Catalysed by 3-hydroxyacyl-CoA dehydrogenase: HADH.
* O-Phospho-L-serine <=> 3-Phosphonooxypyruvate. O-Phospho-L-serine + 2-Oxoglutarate <=> 3-Phosphonooxypyruvate + L-Glutamate (R04173, EC 2.6.1.52). Catalysed by phosphoserine aminotransferase: PSAT1 (115336871).
* Chloroacetaldehyde <=> Chloroacetic acid. Chloroacetaldehyde + NAD+ + H2O <=> Chloroacetic acid + NADH + H+ (R05286, EC 1.2.1.3). Catalysed by aldehyde dehydrogenase (NAD+): ALDH2, ALDH3A2, 115347573.
* trans-3-Chloro-2-propene-1-ol <=> trans-3-Chloroallyl aldehyde. trans-3-Chloro-2-propene-1-ol + NAD+ <=> trans-3-Chloroallyl aldehyde + NADH + H+ (R05233, EC 1.1.1.1). Catalysed by S-(hydroxymethyl)glutathione dehydrogenase / alcohol dehydrogenase: 115340783.
* trans-3-Chloroallyl aldehyde <=> trans-3-Chloroacrylic acid. trans-3-Chloroallyl aldehyde + H2O <=> trans-3-Chloroacrylic acid + 2 H+ (R05237, EC 1.2.1.3). Catalysed by aldehyde dehydrogenase (NAD+): ALDH2, ALDH3A2, 115347573.
* cis-3-Chloro-2-propene-1-ol <=> cis-3-Chloroallyl aldehyde. cis-3-Chloro-2-propene-1-ol + NAD+ <=> cis-3-Chloroallyl aldehyde + NADH + H+ (R05234, EC 1.1.1.1). Catalysed by S-(hydroxymethyl)glutathione dehydrogenase / alcohol dehydrogenase: 115340783.
* cis-3-Chloroallyl aldehyde <=> cis-3-Chloroacrylic acid. cis-3-Chloroallyl aldehyde + H2O <=> cis-3-Chloroacrylic acid + 2 H+ (R05238, EC 1.2.1.3). Catalysed by aldehyde dehydrogenase (NAD+): ALDH2, ALDH3A2, 115347573.
* Phenylacetaldehyde <=> Phenylacetic acid. Phenylacetaldehyde + NAD+ + H2O <=> Phenylacetic acid + NADH + H+ (R02536, EC 1.2.1.5). Catalysed by aldehyde dehydrogenase (NAD(P)+): 115338452, 115351572, 115351573.
* Phenylacetaldehyde <=> Phenylacetic acid. Phenylacetaldehyde + NADP+ + H2O <=> Phenylacetic acid + NADPH + H+ (R02537, EC 1.2.1.5). Catalysed by aldehyde dehydrogenase (NAD(P)+): 115338452, 115351572, 115351573.
* 1-Hydroxymethylnaphthalene <=> 1-Naphthaldehyde. 1-Hydroxymethylnaphthalene + NAD+ <=> 1-Naphthaldehyde + NADH + H+ (R06917, EC 1.1.1.1). Catalysed by S-(hydroxymethyl)glutathione dehydrogenase / alcohol dehydrogenase: 115340783.
* (2-Naphthyl)methanol <=> 2-Naphthaldehyde. (2-Naphthyl)methanol + NAD+ <=> 2-Naphthaldehyde + NADH + H+ (R06927, EC 1.1.1.1). Catalysed by S-(hydroxymethyl)glutathione dehydrogenase / alcohol dehydrogenase: 115340783.
* 2,4-Diamino-6-nitrotoluene <=> 4-Acetamido-2-amino-6-nitrotoluene. 2,4-Diamino-6-nitrotoluene + Acetyl-CoA <=> 4-Acetamido-2-amino-6-nitrotoluene + CoA (R08036, EC 2.3.1.5). Catalysed by arylamine N-acetyltransferase: 115345663, 115345664, 115345665.
* Citronellyl-CoA <=> Geranoyl-CoA. Citronellyl-CoA + Acceptor <=> Geranoyl-CoA + Reduced acceptor (R08089, EC 1.3.99.-). Catalysed by citronellyl-CoA dehydrogenase: 115339085.
* L-Fuconate <=> 2-Dehydro-3-deoxy-L-fuconate. L-Fuconate <=> 2-Dehydro-3-deoxy-L-fuconate + H2O (R03688, EC 4.2.1.68). Catalysed by L-fuconate dehydratase: ENOSF1 (115340056).

## Other genes on the map
* AMACR (115336805): alpha-methylacyl-CoA racemase isoform X1 [K01796; EC 5.1.99.4]
* PDHX (115350362): pyruvate dehydrogenase protein X component, mitochondrial isoform X1 [K13997]

Name of this pathway: Microbial metabolism in diverse environments - Aquila chrysaetos chrysaetos (golden eagle)
KEGG pathway achc01120
Class: Pathway map

## Modules complete in this genome
* Pentose phosphate pathway (Pentose phosphate cycle) (M00004)
* Pentose phosphate pathway, oxidative phase, glucose-6P => ribulose-5P (M00006)
* Pentose phosphate pathway, non-oxidative phase, fructose-6P => ribose-5P (M00007)
